Mergem of draft translated to metanetx (mergem v1.1.0) (natJimenez/eukaryo_methods): L-phenylalanine degradation V
Organism: an organism or community that the file does not name
3 reactions and 7 genes.
The model file names no subsystems; reactions are grouped by the subsystem or pathway that their identifiers have in BiGG, VMH, KEGG or MetaCyc, so a group may be only a fragment of its pathway.

- L-phenylalanine + a 10-formyltetrahydrofolate + oxygen -> a 10-formyltetrahydrofolate-4a-carbinolamine + L-tyrosine in the cytosol. phenylalanine hydroxylase, encoded by gp_EGW__ZERO____FIVE____ONE____FOUR____NINE______FOUR____SIX______ONE__ or gp_EGV__NINE____THREE____THREE____ZERO____FIVE______FOUR____SIX______ONE__ or gp_EGV__NINE____THREE____SEVEN____SIX____THREE______FOUR____SIX______ONE__ or gp_EGW__ZERO____FIVE____ONE____FOUR____EIGHT______FOUR____SIX______ONE__ or gp_EGV__NINE____THREE____TWO____FOUR____TWO______FOUR____SIX______ONE__.
- a 10-formyltetrahydrofolate-4a-carbinolamine -> an N10-formyldihydrofolate + H2O in the cytosol. pterin-4alpha-carbinolamine dehydratase, encoded by gp_EGV__NINE____THREE____SEVEN____SIX____THREE______FOUR____SIX______ONE__ or gp_EGV__NINE____SIX____FOUR____SIX____THREE______FOUR____SIX______ONE__.
- an N10-formyldihydrofolate + NADH + H+ -> a 10-formyltetrahydrofolate + NAD+ in the cytosol. RXN-13909, encoded by gp_EGV__NINE____ONE____SIX____NINE____NINE______FOUR____SIX______ONE__.